pyruvate decarboxylation to acetyl CoA in an organism or community that the file does not name
Subsystem of TRUNC_070 (petemeng/metagenomics-best-practices), a genome-scale metabolic model of an organism or community that the file does not name. It holds 9 reactions and 7 genes.

- Pyruvate + H+ + TPP => CO2 + 2-Hydroxyethyl-ThPP in the cytosol. pyruvate:thiamin diphosphate acetaldehydetransferase (decarboxylating) (EC 2.2.1.6), encoded by TRUNC_070__k141_10972_20 and TRUNC_070__k141_10972_21.
- Pyruvate + NAD + CoA => CO2 + NADH + Acetyl-CoA in the cytosol. pyruvate:NAD+ 2-oxidoreductase (CoA-acetylating) (EC 1.8.1.4), encoded by TRUNC_070__k141_31077_37.
- Acetyl-CoA + Dihydrolipoamide <=> CoA + S-Acetyldihydrolipoamide in the cytosol. acetyl-CoA:enzyme N6-(dihydrolipoyl)lysine S-acetyltransferase (EC 2.3.1.12), encoded by TRUNC_070__k141_31077_38.
- NAD + Glycine + Tetrahydrofolate => CO2 + NH3 + NADH + 5-10-Methylenetetrahydrofolate in the cytosol. glycine synthase (EC 1.4.4.2), encoded by TRUNC_070__k141_21507_101.
- NAD + Dihydrolipoamide <=> H+ + NADH + Lipoamide in the cytosol. Dihydrolipoamide:NAD+ oxidoreductase (EC 1.8.1.4), encoded by TRUNC_070__k141_22112_46 or TRUNC_070__k141_38696_35.
- H+ + NAD + CoA + 2-Oxoadipate => CO2 + NADH + Glutaryl-CoA in the cytosol. 2-oxoadipate dehydrogenase complex (EC 1.8.1.4), encoded by TRUNC_070__k141_22112_46 or TRUNC_070__k141_38696_35.
- NAD + Dihydrolipolprotein <=> H+ + NADH + Lipoylprotein in the cytosol. dihydrolipoylprotein:NAD+ oxidoreductase (EC 1.8.1.4), encoded by TRUNC_070__k141_22112_46 or TRUNC_070__k141_38696_35.
- NAD + CoA + 2-Oxoglutarate => CO2 + NADH + Succinyl-CoA in the cytosol. 2-Oxoglutarate dehydrogenase complex (EC 1.8.1.4), encoded by TRUNC_070__k141_22112_46 or TRUNC_070__k141_38696_35.
- NAD + Dihydrolipoamide-E <=> H+ + NADH + Enzyme N6-(lipoyl)lysine in the cytosol. enzyme N6-(dihydrolipoyl)lysine:NAD+ oxidoreductase (EC 1.8.1.4), encoded by TRUNC_070__k141_22112_46 or TRUNC_070__k141_38696_35.

Genes: TRUNC_070__k141_10972_20, TRUNC_070__k141_10972_21, TRUNC_070__k141_31077_37, TRUNC_070__k141_21507_101, TRUNC_070__k141_22112_46, TRUNC_070__k141_38696_35, TRUNC_070__k141_31077_38